# Microbial metabolism in diverse environments - Pseudomonas marincola (part 2 of 2)
KEGG pathway pmao01120
Organism: Pseudomonas marincola (Prokaryotes > Bacteria > other Gammaproteobacteria > Pseudomonas)
Genes are placed on KEGG's reference pathway by orthology. The organism may not use every step.
Only part of this genome's gene assignments is listed here.

## Further reactions
  4-Aminobutanoate <=> Succinate semialdehyde. 4-Aminobutanoate + 2-Oxoglutarate <=> Succinate semialdehyde + L-Glutamate (R01648, EC 2.6.1.19). Catalysed by 5-aminovalerate/4-aminobutyrate aminotransferase: gabT.
  L-Glutamate <=> L-Glutamyl-tRNA(Glu). tRNA(Glu) + L-Glutamate + ATP <=> L-Glutamyl-tRNA(Glu) + Diphosphate + AMP (R05578, EC 6.1.1.17). Catalysed by glutamyl-tRNA synthetase: gltX (PMYSY11_2939).
  L-Glutamyl-tRNA(Glu) <=> (S)-4-Amino-5-oxopentanoate. L-Glutamyl-tRNA(Glu) + NADPH + H+ <=> (S)-4-Amino-5-oxopentanoate + tRNA(Glu) + NADP+ (R04109, EC 1.2.1.70). Catalysed by glutamyl-tRNA reductase: hemA (PMYSY11_0819).
  (S)-4-Amino-5-oxopentanoate <=> 5-Aminolevulinate. 5-Aminolevulinate <=> (S)-4-Amino-5-oxopentanoate (R02272, EC 5.4.3.8). Catalysed by glutamate-1-semialdehyde 2,1-aminomutase: hemL (PMYSY11_3514), PMYSY11_4445.
  5-Aminolevulinate <=> Porphobilinogen. 2 5-Aminolevulinate <=> Porphobilinogen + 2 H2O (R00036, EC 4.2.1.24). Catalysed by porphobilinogen synthase: hemB (PMYSY11_4210).
  Porphobilinogen <=> Hydroxymethylbilane. 4 Porphobilinogen + H2O <=> Hydroxymethylbilane + 4 Ammonia (R00084, EC 2.5.1.61). Catalysed by hydroxymethylbilane synthase: hemC (PMYSY11_4228).
  Hydroxymethylbilane <=> Uroporphyrinogen III. Hydroxymethylbilane <=> Uroporphyrinogen III + H2O (R03165, EC 4.2.1.75). Catalysed by uroporphyrinogen-III synthase: hemD (PMYSY11_4227).
  Uroporphyrinogen III <=> Precorrin 2. 2 S-Adenosyl-L-methionine + Uroporphyrinogen III <=> 2 S-Adenosyl-L-homocysteine + Precorrin 2 (R03194, EC 2.1.1.107). Catalysed by uroporphyrin-III C-methyltransferase / precorrin-2 dehydrogenase / sirohydrochlorin ferrochelatase: cysG (PMYSY11_2355); uroporphyrin-III C-methyltransferase: cobA (PMYSY11_2548); uroporphyrin-III C-methyltransferase: PMYSY11_4226.
  Precorrin 2 <=> Sirohydrochlorin. Precorrin 2 + NAD+ <=> Sirohydrochlorin + NADH + H+ (R03947, EC 1.3.1.76). Catalysed by uroporphyrin-III C-methyltransferase / precorrin-2 dehydrogenase / sirohydrochlorin ferrochelatase: cysG.
  Isocitrate <=> Glyoxylate. Isocitrate <=> Succinate + Glyoxylate (R00479, EC 4.1.3.1). Catalysed by isocitrate/methylisocitrate lyase: PMYSY11_2381.
  3-Phospho-D-glycerate <=> 3-Phosphonooxypyruvate. 3-Phospho-D-glycerate + NAD+ <=> 3-Phosphonooxypyruvate + NADH + H+ (R01513, EC 1.1.1.95). Catalysed by D-3-phosphoglycerate dehydrogenase / 2-oxoglutarate reductase: serA (PMYSY11_0260).
  D-Ribose 5-phosphate <=> 5-Phospho-alpha-D-ribose 1-diphosphate. ATP + D-Ribose 5-phosphate <=> AMP + 5-Phospho-alpha-D-ribose 1-diphosphate (R01049, EC 2.7.6.1). Catalysed by ribose-phosphate pyrophosphokinase: prs (PMYSY11_0815).
  Glutaconyl-1-CoA <=> Crotonoyl-CoA. Glutaconyl-1-CoA <=> Crotonoyl-CoA + CO2 (R03028, EC 1.3.8.6, 7.2.4.5). Catalysed by carboxybiotin decarboxylase: oadB (PMYSY11_3151).
  L-Serine <=> O-Acetyl-L-serine. L-Serine + Acetyl-CoA <=> O-Acetyl-L-serine + CoA (R00586, EC 2.3.1.30). Catalysed by serine O-acetyltransferase: cysE (PMYSY11_1003).
  Hydrogen sulfide + O-Acetyl-L-serine <=> Acetate + L-Cysteine. O-Acetyl-L-serine + Hydrogen sulfide <=> L-Cysteine + Acetate (R00897, EC 2.5.1.47). Catalysed by cysteine synthase: cysK (PMYSY11_1795).
  L-Serine <=> 5,10-Methylenetetrahydromethanopterin. L-Serine + 5,6,7,8-Tetrahydromethanopterin <=> 5,10-Methylenetetrahydromethanopterin + Glycine + H2O (R09099, EC 2.1.2.1). Catalysed by glycine hydroxymethyltransferase: glyA.
  2-Phospho-D-glycerate <=> 3-Phospho-D-glycerate (R01518, EC 5.4.2.12). Catalysed by 2,3-bisphosphoglycerate-independent phosphoglycerate mutase: gpmM (PMYSY11_0416).
  alpha-D-Glucose 6-phosphate <=> beta-D-Fructose 6-phosphate (R02740, EC 5.3.1.9). Catalysed by glucose-6-phosphate isomerase: pgi.
  Homogentisate <=> 4-Maleylacetoacetate. Homogentisate + Oxygen <=> 4-Maleylacetoacetate (R02519, EC 1.13.11.5). Catalysed by homogentisate 1,2-dioxygenase: hmgA (PMYSY11_3425).
  4-Maleylacetoacetate <=> 4-Fumarylacetoacetate (R03181, EC 5.2.1.2). Catalysed by maleylacetoacetate isomerase: maiA (PMYSY11_1906).
  3-Fumarylpyruvate <=> Fumarate + Pyruvate. 3-Fumarylpyruvate + H2O <=> Fumarate + Pyruvate (R01085, EC 3.7.1.5). Catalysed by acylpyruvate hydrolase: PMYSY11_1641.
  4-Hydroxybenzoate <=> Phenol. 4-Hydroxybenzoate <=> Phenol + CO2 (R01238, EC 4.1.1.61). Catalysed by flavin prenyltransferase: ubiX (PMYSY11_3555).
  3,4-Dihydroxybenzoate <=> 3-Carboxy-cis,cis-muconate. 3,4-Dihydroxybenzoate + Oxygen <=> 3-Carboxy-cis,cis-muconate (R01631, EC 1.13.11.3). Catalysed by protocatechuate 3,4-dioxygenase, alpha subunit: pcaG (PMYSY11_2181); protocatechuate 3,4-dioxygenase, beta subunit: pcaH (PMYSY11_2180), PMYSY11_3956.
  Formate <=> CO2. Formate + NAD+ <=> H+ + CO2 + NADH (R00519, EC 1.17.1.9). Catalysed by formate dehydrogenase major subunit: PMYSY11_0503, PMYSY11_0504; formate dehydrogenase iron-sulfur subunit: fdoH (PMYSY11_0505); formate dehydrogenase subunit gamma: fdnI (PMYSY11_0506).
  4-Hydroxybenzoate <=> 3,4-Dihydroxybenzoate. 4-Hydroxybenzoate + Oxygen + NADPH + H+ <=> 3,4-Dihydroxybenzoate + NADP+ + H2O (R01298, EC 1.14.13.2). Catalysed by p-hydroxybenzoate 3-monooxygenase: pobA (PMYSY11_2160).
  4-Hydroxybenzoate <=> 4-Hydroxybenzoyl-CoA. 4-Hydroxybenzoyl-CoA + H2O <=> 4-Hydroxybenzoate + CoA (R01301, EC 3.1.2.23). Catalysed by 4-hydroxybenzoyl-CoA thioesterase: ybgC (PMYSY11_1512).
  Methylamine <=> Formaldehyde. Methylamine + H2O + 2 Amicyanin <=> Formaldehyde + Ammonia + 2 Reduced amicyanin + 2 H+ (R00606, EC 1.4.9.1). Catalysed by methylamine dehydrogenase light chain: mauA (PMYSY11_1050); methylamine dehydrogenase heavy chain: PMYSY11_1047.
  Formaldehyde <=> Formate. Formaldehyde + NAD+ + H2O <=> Formate + NADH + H+ (R00604, EC 1.2.1.46). Catalysed by glutathione-independent formaldehyde dehydrogenase: fdhA (PMYSY11_3900).
  S-(Hydroxymethyl)glutathione <=> S-Formylglutathione. S-(Hydroxymethyl)glutathione + NAD+ <=> S-Formylglutathione + NADH + H+ (R06983, EC 1.1.1.284). Catalysed by S-(hydroxymethyl)glutathione dehydrogenase / alcohol dehydrogenase: frmA (PMYSY11_3246).
  S-Formylglutathione <=> Formate. S-Formylglutathione + H2O <=> Formate + Glutathione (R00527, EC 3.1.2.12). Catalysed by S-formylglutathione hydrolase: yeiG (PMYSY11_3245).
  D-Gluconic acid <=> 2-Keto-D-gluconic acid. D-Gluconic acid + FAD <=> 2-Keto-D-gluconic acid + FADH2 (R01741, EC 1.1.99.3). Catalysed by gluconate 2-dehydrogenase (acceptor) , cytochrome c subunit: adhB (PMYSY11_0632).
  L-Aspartate 4-semialdehyde <=> (2S,4S)-4-Hydroxy-2,3,4,5-tetrahydrodipicolinate. L-Aspartate 4-semialdehyde + Pyruvate <=> (2S,4S)-4-Hydroxy-2,3,4,5-tetrahydrodipicolinate + H2O (R10147, EC 4.3.3.7). Catalysed by 4-hydroxy-tetrahydrodipicolinate synthase: dapA (PMYSY11_1529).
  5-Hydroxyectoine <=> (2S,3S)-2-Acetamido-3-hydroxy-4-aminobutyrate. 5-Hydroxyectoine + H2O <=> (2S,3S)-2-Acetamido-3-hydroxy-4-aminobutyrate (R13638, EC 3.5.4.44). Catalysed by ectoine hydrolase: doeA.
  (2S,3S)-2-Acetamido-3-hydroxy-4-aminobutyrate <=> 4-Amino-L-allothreonine. (2S,3S)-2-Acetamido-3-hydroxy-4-aminobutyrate + H2O <=> 4-Amino-L-allothreonine + Acetate (R13639, EC 3.5.1.125). Catalysed by N2-acetyl-L-2,4-diaminobutanoate deacetylase: doeB.
  3-Hydroxypimeloyl-CoA <=> 3-Oxopimeloyl-CoA. 3-Hydroxypimeloyl-CoA + NAD+ <=> 3-Oxopimeloyl-CoA + NADH + H+ (R05305, EC 1.1.1.35). Catalysed by 3-hydroxyacyl-CoA dehydrogenase / enoyl-CoA hydratase / 3-hydroxybutyryl-CoA epimerase: PMYSY11_2645; 3-hydroxyacyl-CoA dehydrogenase / enoyl-CoA hydratase / 3-hydroxybutyryl-CoA epimerase / enoyl-CoA isomerase: fadB.
  3-Oxopimeloyl-CoA <=> Glutaryl-CoA. 3-Oxopimeloyl-CoA + CoA <=> Glutaryl-CoA + Acetyl-CoA (R05586, EC 2.3.1.16). Catalysed by acetyl-CoA acyltransferase: fadA.
  Xanthine <=> Urate. Xanthine + NAD+ + H2O <=> Urate + NADH + H+ (R02103, EC 1.17.1.4). Catalysed by xanthine dehydrogenase small subunit: PMYSY11_1985; xanthine dehydrogenase large subunit: PMYSY11_1984.
  5-Hydroxyisourate <=> 5-Hydroxy-2-oxo-4-ureido-2,5-dihydro-1H-imidazole-5-carboxylate. 5-Hydroxyisourate + H2O <=> 5-Hydroxy-2-oxo-4-ureido-2,5-dihydro-1H-imidazole-5-carboxylate (R06601, EC 3.5.2.17). Catalysed by 5-hydroxyisourate hydrolase: yedX (PMYSY11_0807), PMYSY11_1972.
  (S)-Allantoin <=> Allantoate. (S)-Allantoin + H2O <=> Allantoate (R02425, EC 3.5.2.5). Catalysed by allantoinase: PMYSY11_1971.
  Allantoate <=> (S)-Ureidoglycolate + Urea. Allantoate + H2O <=> (S)-Ureidoglycolate + Urea (R02422, EC 3.5.3.4). Catalysed by allantoicase: alc (PMYSY11_1969).
  Urea <=> HCO3- + Ammonia. Urea + 2 H2O <=> HCO3- + 2 Ammonia (R13420, EC 3.5.1.5). Catalysed by urease subunit alpha: ureC (PMYSY11_3997); urease subunit beta: ureB (PMYSY11_3996); urease subunit gamma: ureA (PMYSY11_3994).
  Ammonia <=> L-Glutamine. ATP + L-Glutamate + Ammonia <=> ADP + Orthophosphate + L-Glutamine (R00253, EC 6.3.1.2). Catalysed by glutamine synthetase: PMYSY11_0211, puuA (PMYSY11_0239), PMYSY11_0241, PMYSY11_2122, PMYSY11_3012, PMYSY11_3627, glnA (PMYSY11_4170), PMYSY11_4446.
  Acrylic acid <=> Propenoyl-CoA. Acetyl-CoA + Acrylic acid <=> Acetate + Propenoyl-CoA (R05509, EC 2.8.3.12). Catalysed by glutaconate CoA-transferase, subunit A: catI (PMYSY11_2186); glutaconate CoA-transferase, subunit B: catJ (PMYSY11_2187).
  Acrylic acid <=> Acrylamide. Acrylic acid + Ammonia <=> Acrylamide + H2O (R05551, EC 3.5.1.4). Catalysed by amidase: PMYSY11_2425.
  3'-Phosphoadenylyl sulfate <=> Adenylyl sulfate. 3'-Phosphoadenylyl sulfate + H2O <=> Adenylyl sulfate + Orthophosphate (R00508, EC 3.1.3.7). Catalysed by 3'(2'), 5'-bisphosphate nucleotidase: cysQ (PMYSY11_0331).
  O-Succinyl-L-homoserine + Hydrogen sulfide <=> L-Homocysteine + Succinate (R01288, EC 2.5.1.-). Catalysed by O-succinylhomoserine sulfhydrylase: metZ (PMYSY11_2916).
  Thiosulfate <=> Sulfite. Thiosulfate + Cyanide ion <=> Sulfite + Thiocyanate (R01931, EC 2.8.1.1). Catalysed by thiosulfate/3-mercaptopyruvate sulfurtransferase: sseA (PMYSY11_2963), rhdA (PMYSY11_4035); thiosulfate sulfurtransferase: glpE (PMYSY11_0647); thiosulfate sulfurtransferase: PMYSY11_2648.
  Carbamoyl phosphate <=> Ammonia + CO2. ATP + Ammonia + HCO3- <=> ADP + Carbamoyl phosphate + H2O (R00150, EC 2.7.2.2). Catalysed by carbamate kinase: ybcF (PMYSY11_0366).
  D-Glucose 1-phosphate <=> UDP-glucose. UTP + D-Glucose 1-phosphate <=> Diphosphate + UDP-glucose (R00289, EC 2.7.7.9). Catalysed by UTP--glucose-1-phosphate uridylyltransferase: galU (PMYSY11_2230).
  O-Phospho-L-serine <=> L-Serine. O-Phospho-L-serine + H2O <=> L-Serine + Orthophosphate (R00582, EC 3.1.3.3). Catalysed by phosphoserine phosphatase: serB (PMYSY11_4039); phosphoserine / homoserine phosphotransferase: PMYSY11_2558.
  (R)-Lactate <=> Pyruvate. (R)-Lactate + NAD+ <=> Pyruvate + NADH + H+ (R00704, EC 1.1.1.28). Catalysed by D-lactate dehydrogenase: ldhA (PMYSY11_3019).
  Ethanol <=> Acetaldehyde. Ethanol + NADP+ <=> Acetaldehyde + NADPH + H+ (R00746, EC 1.1.1.2). Catalysed by alcohol/geraniol dehydrogenase (NADP+): ahr (PMYSY11_3504).
  Ethanol <=> Acetaldehyde. Ethanol + NAD+ <=> Acetaldehyde + NADH + H+ (R00754, EC 1.1.1.1). Catalysed by S-(hydroxymethyl)glutathione dehydrogenase / alcohol dehydrogenase: frmA; alcohol dehydrogenase, propanol-preferring: adh (PMYSY11_4409).
  D-Fructose 1-phosphate <=> Glycerone phosphate. D-Fructose 1-phosphate <=> Glycerone phosphate + D-Glyceraldehyde (R02568, EC 4.1.2.13). Catalysed by fructose-bisphosphate aldolase, class II: fba.
  alpha-D-Glucose <=> beta-D-Glucose (R01602, EC 5.1.3.3). Catalysed by aldose 1-epimerase: PMYSY11_1243.
  beta-D-Glucose <=> beta-D-Glucose 6-phosphate. ATP + beta-D-Glucose <=> ADP + beta-D-Glucose 6-phosphate (R01600, EC 2.7.1.2). Catalysed by glucokinase: glk (PMYSY11_1916).
  alpha-D-Glucose <=> alpha-D-Glucose 6-phosphate. ATP + alpha-D-Glucose <=> ADP + alpha-D-Glucose 6-phosphate (R01786, EC 2.7.1.2). Catalysed by glucokinase: glk.
  D-Glucose 1-phosphate <=> alpha-D-Glucose 6-phosphate (R00959, EC 5.4.2.2). Catalysed by phosphomannomutase / phosphoglucomutase: PMYSY11_4285.
  Butanoyl-CoA <=> Crotonoyl-CoA. Butanoyl-CoA + FAD <=> FADH2 + Crotonoyl-CoA (R01175, EC 1.3.8.1). Catalysed by butyryl-CoA dehydrogenase: acdA (PMYSY11_2253).
  Benzoyl phosphate <=> Benzoate. Benzoyl phosphate + H2O <=> Benzoate + Orthophosphate (R01421, EC 3.6.1.7). Catalysed by acylphosphatase: acyP (PMYSY11_1497).
  Cholesterol <=> Cholest-4-en-3-one. Cholesterol + Oxygen <=> Cholest-4-en-3-one + Hydrogen peroxide (R01459, EC 1.1.3.6). Catalysed by cholesterol oxidase: choD (PMYSY11_2297).
  Pyridoxamine <=> Pyridoxal. Pyridoxamine + H2O + Oxygen <=> Pyridoxal + Ammonia + Hydrogen peroxide (R01710, EC 1.4.3.5). Catalysed by pyridoxamine 5'-phosphate oxidase: pdxH (PMYSY11_3059).
  Pyridoxine <=> Pyridoxal. Pyridoxine + Oxygen <=> Pyridoxal + Hydrogen peroxide (R01711, EC 1.4.3.5). Catalysed by pyridoxamine 5'-phosphate oxidase: pdxH.
  L-Homoserine <=> O-Phospho-L-homoserine. ATP + L-Homoserine <=> ADP + O-Phospho-L-homoserine (R01771, EC 2.7.1.39). Catalysed by phosphoserine / homoserine phosphotransferase: PMYSY11_2558; homoserine kinase type II: thrB (PMYSY11_0047).
  O-Phospho-L-homoserine <=> L-Threonine. O-Phospho-L-homoserine + H2O <=> L-Threonine + Orthophosphate (R01466, EC 4.2.3.1). Catalysed by threonine synthase: thrC (PMYSY11_3354).
  L-Threonine <=> Glycine. L-Threonine <=> Glycine + Acetaldehyde (R00751, EC 4.1.2.48). Catalysed by threonine aldolase: ltaE (PMYSY11_3160), ltaE (PMYSY11_3907).
  L-Homoserine <=> L-Aspartate 4-semialdehyde. L-Homoserine + NAD+ <=> L-Aspartate 4-semialdehyde + NADH + H+ (R01773, EC 1.1.1.3). Catalysed by homoserine dehydrogenase: hom (PMYSY11_3355).
  L-Homoserine <=> L-Aspartate 4-semialdehyde. L-Homoserine + NADP+ <=> L-Aspartate 4-semialdehyde + NADPH + H+ (R01775, EC 1.1.1.3). Catalysed by homoserine dehydrogenase: hom.
  L-Homoserine <=> O-Succinyl-L-homoserine. Succinyl-CoA + L-Homoserine <=> CoA + O-Succinyl-L-homoserine (R01777, EC 2.3.1.46). Catalysed by homoserine O-acetyltransferase/O-succinyltransferase: metXS (PMYSY11_0441).
  (S)-Lactaldehyde <=> (S)-Lactate. (S)-Lactaldehyde + NAD+ + H2O <=> (S)-Lactate + NADH + H+ (R01446, EC 1.2.1.22). Catalysed by lactaldehyde dehydrogenase / glycolaldehyde dehydrogenase: aldA.
  Trimethylamine N-oxide <=> Dimethylamine. Trimethylamine N-oxide <=> Dimethylamine + Formaldehyde (R02512, EC 4.1.2.32). Catalysed by trimethylamine-oxide aldolase: PMYSY11_0161.
  N-Succinyl-LL-2,6-diaminoheptanedioate <=> LL-2,6-Diaminoheptanedioate. N-Succinyl-LL-2,6-diaminoheptanedioate + H2O <=> Succinate + LL-2,6-Diaminoheptanedioate (R02734, EC 3.5.1.18). Catalysed by succinyl-diaminopimelate desuccinylase: dapE (PMYSY11_3282).
  LL-2,6-Diaminoheptanedioate <=> meso-2,6-Diaminoheptanedioate (R02735, EC 5.1.1.7). Catalysed by diaminopimelate epimerase: dapF (PMYSY11_4242).
  meso-2,6-Diaminoheptanedioate <=> L-Lysine. meso-2,6-Diaminoheptanedioate <=> L-Lysine + CO2 (R00451, EC 4.1.1.20). Catalysed by diaminopimelate decarboxylase: lysA (PMYSY11_4241).
  Vanillate <=> 3,4-Dihydroxybenzoate. Vanillate + Oxygen + NADH + H+ <=> 3,4-Dihydroxybenzoate + NAD+ + H2O + Formaldehyde (R05274, EC 1.14.13.82). Catalysed by vanillate monooxygenase: vanA (PMYSY11_2124); vanillate monooxygenase ferredoxin subunit: vanB (PMYSY11_1390), vanB (PMYSY11_2125).
  D-Fructose <=> D-Fructose 1-phosphate. Protein N(pi)-phospho-L-histidine + D-Fructose <=> Protein histidine + D-Fructose 1-phosphate (R03232, EC 2.7.1.202). Catalysed by fructose PTS system EIIBC or EIIC component: fruA (PMYSY11_3783).
  2-Carboxy-2,5-dihydro-5-oxofuran-2-acetate <=> 3-Carboxy-cis,cis-muconate (R03307, EC 5.5.1.2). Catalysed by 3-carboxy-cis,cis-muconate cycloisomerase: pcaB (PMYSY11_2189).
  2-Carboxy-2,5-dihydro-5-oxofuran-2-acetate <=> 2-Oxo-2,3-dihydrofuran-5-acetate. 2-Carboxy-2,5-dihydro-5-oxofuran-2-acetate <=> 2-Oxo-2,3-dihydrofuran-5-acetate + CO2 (R03470, EC 4.1.1.44). Catalysed by 4-carboxymuconolactone decarboxylase: pcaC (PMYSY11_2191), pcaC (PMYSY11_3735).
  Geraniol <=> Geranial. Geraniol + NADP+ <=> Geranial + NADPH + H+ (R03581, EC 1.1.1.183). Catalysed by alcohol/geraniol dehydrogenase (NADP+): ahr.
  Geranoyl-CoA <=> 3-(4-Methylpent-3-en-1-yl)pent-2-enedioyl-CoA. ATP + Geranoyl-CoA + HCO3- <=> ADP + Orthophosphate + 3-(4-Methylpent-3-en-1-yl)pent-2-enedioyl-CoA (R03494, EC 6.4.1.5). Catalysed by geranyl-CoA carboxylase alpha subunit: accA (PMYSY11_2043); geranyl-CoA carboxylase beta subunit: PMYSY11_2046.
  3-(4-Methylpent-3-en-1-yl)pent-2-enedioyl-CoA <=> 3-Hydroxy-3-(4-methylpent-3-en-1-yl)glutaryl-CoA. 3-Hydroxy-3-(4-methylpent-3-en-1-yl)glutaryl-CoA <=> 3-(4-Methylpent-3-en-1-yl)pent-2-enedioyl-CoA + H2O (R03493, EC 4.2.1.57). Catalysed by isohexenylglutaconyl-CoA hydratase: PMYSY11_2044.
  3-Hydroxy-3-(4-methylpent-3-en-1-yl)glutaryl-CoA <=> 7-Methyl-3-oxo-6-octenoyl-CoA. 3-Hydroxy-3-(4-methylpent-3-en-1-yl)glutaryl-CoA <=> 7-Methyl-3-oxo-6-octenoyl-CoA + Acetate (R08090, EC 4.1.3.4). Catalysed by hydroxymethylglutaryl-CoA lyase: yngG (PMYSY11_1939), liuE (PMYSY11_2263).
  7-Methyl-3-oxo-6-octenoyl-CoA <=> 5-Methylhex-4-enoyl-CoA + Acetyl-CoA. 7-Methyl-3-oxo-6-octenoyl-CoA + CoA <=> 5-Methylhex-4-enoyl-CoA + Acetyl-CoA (R08091, EC 2.3.1.16). Catalysed by acetyl-CoA acyltransferase: fadA.
  (2E)-5-Methylhexa-2,4-dienoyl-CoA <=> 3-Hydroxy-5-methylhex-4-enoyl-CoA. (2E)-5-Methylhexa-2,4-dienoyl-CoA + H2O <=> 3-Hydroxy-5-methylhex-4-enoyl-CoA (R08093, EC 4.2.1.17). Catalysed by enoyl-CoA hydratase: paaF, fadB; 3-hydroxyacyl-CoA dehydrogenase / enoyl-CoA hydratase / 3-hydroxybutyryl-CoA epimerase: PMYSY11_2645; 3-hydroxyacyl-CoA dehydrogenase / enoyl-CoA hydratase / 3-hydroxybutyryl-CoA epimerase / enoyl-CoA isomerase: fadB.
  3-Hydroxy-5-methylhex-4-enoyl-CoA <=> 5-Methyl-3-oxo-4-hexenoyl-CoA. 3-Hydroxy-5-methylhex-4-enoyl-CoA + NAD+ <=> 5-Methyl-3-oxo-4-hexenoyl-CoA + NADH + H+ (R08094, EC 1.1.1.35). Catalysed by 3-hydroxyacyl-CoA dehydrogenase / enoyl-CoA hydratase / 3-hydroxybutyryl-CoA epimerase: PMYSY11_2645; 3-hydroxyacyl-CoA dehydrogenase / enoyl-CoA hydratase / 3-hydroxybutyryl-CoA epimerase / enoyl-CoA isomerase: fadB.
  5-Methyl-3-oxo-4-hexenoyl-CoA <=> 3-Methylcrotonyl-CoA. 5-Methyl-3-oxo-4-hexenoyl-CoA + CoA <=> 3-Methylcrotonyl-CoA + Acetyl-CoA (R08095, EC 2.3.1.16). Catalysed by acetyl-CoA acyltransferase: fadA.
  O-Phospho-L-serine <=> 3-Phosphonooxypyruvate. O-Phospho-L-serine + 2-Oxoglutarate <=> 3-Phosphonooxypyruvate + L-Glutamate (R04173, EC 2.6.1.52). Catalysed by phosphoserine aminotransferase: serC (PMYSY11_1853).
  2,3,4,5-Tetrahydrodipicolinate <=> (2S,4S)-4-Hydroxy-2,3,4,5-tetrahydrodipicolinate. 2,3,4,5-Tetrahydrodipicolinate + NAD+ + H2O <=> (2S,4S)-4-Hydroxy-2,3,4,5-tetrahydrodipicolinate + NADH + H+ (R04198, EC 1.17.1.8). Catalysed by 4-hydroxy-tetrahydrodipicolinate reductase: dapB (PMYSY11_3685).
  2,3,4,5-Tetrahydrodipicolinate <=> (2S,4S)-4-Hydroxy-2,3,4,5-tetrahydrodipicolinate. 2,3,4,5-Tetrahydrodipicolinate + NADP+ + H2O <=> (2S,4S)-4-Hydroxy-2,3,4,5-tetrahydrodipicolinate + NADPH + H+ (R04199, EC 1.17.1.8). Catalysed by 4-hydroxy-tetrahydrodipicolinate reductase: dapB.
  Protoanemonin <=> cis-Acetylacrylate. Protoanemonin + H2O <=> cis-Acetylacrylate (R05510, EC 3.1.1.45). Catalysed by carboxymethylenebutenolidase: PMYSY11_4112.
  2,3,4,5-Tetrahydrodipicolinate <=> N-Succinyl-2-L-amino-6-oxoheptanedioate. Succinyl-CoA + 2,3,4,5-Tetrahydrodipicolinate + H2O <=> CoA + N-Succinyl-2-L-amino-6-oxoheptanedioate (R04365, EC 2.3.1.117). Catalysed by 2,3,4,5-tetrahydropyridine-2,6-dicarboxylate N-succinyltransferase: dapD (PMYSY11_3277).
  N-Succinyl-LL-2,6-diaminoheptanedioate <=> N-Succinyl-2-L-amino-6-oxoheptanedioate. N-Succinyl-LL-2,6-diaminoheptanedioate + 2-Oxoglutarate <=> N-Succinyl-2-L-amino-6-oxoheptanedioate + L-Glutamate (R04475, EC 2.6.1.17). Catalysed by N-succinyldiaminopimelate aminotransferase: PMYSY11_3275.
  cis-4-Carboxymethylenebut-2-en-4-olide <=> 2-Maleylacetate. cis-4-Carboxymethylenebut-2-en-4-olide + H2O <=> 2-Maleylacetate (R03893, EC 3.1.1.45). Catalysed by carboxymethylenebutenolidase: PMYSY11_4112.
  1,2-Dichloroethane <=> 2-Chloroethanol. 1,2-Dichloroethane + H2O <=> 2-Chloroethanol + Hydrochloric acid (R05284, EC 3.8.1.5). Catalysed by haloalkane dehalogenase: dhmA (PMYSY11_0981).
  Chloroacetaldehyde <=> Chloroacetic acid. Chloroacetaldehyde + NAD+ + H2O <=> Chloroacetic acid + NADH + H+ (R05286, EC 1.2.1.3). Catalysed by aldehyde dehydrogenase (NAD+): PMYSY11_2128.
  Chloroacetic acid <=> Glycolate. Chloroacetic acid + H2O <=> Glycolate + Hydrochloric acid (R05287, EC 3.8.1.2). Catalysed by 2-haloacid dehalogenase: PMYSY11_0378.
  trans-1,3-Dichloropropene <=> trans-3-Chloro-2-propene-1-ol. trans-1,3-Dichloropropene + H2O <=> trans-3-Chloro-2-propene-1-ol + Hydrochloric acid (R05367, EC 3.8.1.5). Catalysed by haloalkane dehalogenase: dhmA.
  trans-3-Chloro-2-propene-1-ol <=> trans-3-Chloroallyl aldehyde. trans-3-Chloro-2-propene-1-ol + NAD+ <=> trans-3-Chloroallyl aldehyde + NADH + H+ (R05233, EC 1.1.1.1). Catalysed by S-(hydroxymethyl)glutathione dehydrogenase / alcohol dehydrogenase: frmA; alcohol dehydrogenase, propanol-preferring: adh.
  trans-3-Chloroallyl aldehyde <=> trans-3-Chloroacrylic acid. trans-3-Chloroallyl aldehyde + H2O <=> trans-3-Chloroacrylic acid + 2 H+ (R05237, EC 1.2.1.3). Catalysed by aldehyde dehydrogenase (NAD+): PMYSY11_2128.
  cis-1,3-Dichloropropene <=> cis-3-Chloro-2-propene-1-ol. cis-1,3-Dichloropropene + H2O <=> cis-3-Chloro-2-propene-1-ol + Hydrochloric acid (R05368, EC 3.8.1.5). Catalysed by haloalkane dehalogenase: dhmA.
  cis-3-Chloro-2-propene-1-ol <=> cis-3-Chloroallyl aldehyde. cis-3-Chloro-2-propene-1-ol + NAD+ <=> cis-3-Chloroallyl aldehyde + NADH + H+ (R05234, EC 1.1.1.1). Catalysed by S-(hydroxymethyl)glutathione dehydrogenase / alcohol dehydrogenase: frmA; alcohol dehydrogenase, propanol-preferring: adh.
  cis-3-Chloroallyl aldehyde <=> cis-3-Chloroacrylic acid. cis-3-Chloroallyl aldehyde + H2O <=> cis-3-Chloroacrylic acid + 2 H+ (R05238, EC 1.2.1.3). Catalysed by aldehyde dehydrogenase (NAD+): PMYSY11_2128.
  1,3,4,6-Tetrachloro-1,4-cyclohexadiene <=> 2,4,5-Trichloro-2,5-cyclohexadiene-1-ol. 1,3,4,6-Tetrachloro-1,4-cyclohexadiene + H2O <=> 2,4,5-Trichloro-2,5-cyclohexadiene-1-ol + Hydrochloric acid (R05369, EC 3.8.1.5). Catalysed by haloalkane dehalogenase: dhmA.
  2,4,5-Trichloro-2,5-cyclohexadiene-1-ol <=> 2,5-Dichloro-2,5-cyclohexadiene-1,4-diol. 2,4,5-Trichloro-2,5-cyclohexadiene-1-ol + H2O <=> 2,5-Dichloro-2,5-cyclohexadiene-1,4-diol + Hydrochloric acid (R05370, EC 3.8.1.5). Catalysed by haloalkane dehalogenase: dhmA.
  Phenylacetaldehyde <=> Phenylacetic acid. Phenylacetaldehyde + NAD+ + H2O <=> Phenylacetic acid + NADH + H+ (R02536, EC 1.2.1.39). Catalysed by phenylacetaldehyde dehydrogenase: dhaS (PMYSY11_1621).
  Benzoylacetyl-CoA <=> Benzoyl-CoA. Benzoylacetyl-CoA + CoA <=> Benzoyl-CoA + Acetyl-CoA (R05506, EC 2.3.1.16). Catalysed by acetyl-CoA acyltransferase: fadA.
  Lactoyl-CoA <=> (S)-Lactate. Lactoyl-CoA + Acetate <=> (S)-Lactate + Acetyl-CoA (R05508, EC 2.8.3.1). Catalysed by propionate CoA-transferase: carA (PMYSY11_0614).
  cis-2-Chloro-4-carboxymethylenebut-2-en-1,4-olide <=> 2-Chloromaleylacetate. cis-2-Chloro-4-carboxymethylenebut-2-en-1,4-olide + H2O <=> 2-Chloromaleylacetate (R05511, EC 3.1.1.45). Catalysed by carboxymethylenebutenolidase: PMYSY11_4112.
  trans-4-Carboxymethylenebut-2-en-4-olide <=> 2-Maleylacetate. trans-4-Carboxymethylenebut-2-en-4-olide + H2O <=> 2-Maleylacetate (R06838, EC 3.1.1.45). Catalysed by carboxymethylenebutenolidase: PMYSY11_4112.
  Trimethylamine N-oxide <=> Trimethylamine. Trimethylamine + NADPH + H+ + Oxygen <=> Trimethylamine N-oxide + NADP+ + H2O (R05623, EC 1.14.13.148). Catalysed by trimethylamine monooxygenase: PMYSY11_2269.
  2,5-Dichloro-carboxymethylenebut-2-en-4-olide <=> 2,5-Dichloro-4-oxohex-2-enedioate. 2,5-Dichloro-carboxymethylenebut-2-en-4-olide + H2O <=> 2,5-Dichloro-4-oxohex-2-enedioate (R06835, EC 3.1.1.45). Catalysed by carboxymethylenebutenolidase: PMYSY11_4112.
  4-Hydroxyphenacyl alcohol <=> 4-Hydroxybenzoate. 4-Hydroxyphenacyl alcohol + Oxygen <=> 4-Hydroxybenzoate + Formate (R01305, EC 1.13.11.41). Catalysed by 2,4'-dihydroxyacetophenone dioxygenase: PMYSY11_2868.
  1-Hydroxymethylnaphthalene <=> 1-Naphthaldehyde. 1-Hydroxymethylnaphthalene + NAD+ <=> 1-Naphthaldehyde + NADH + H+ (R06917, EC 1.1.1.1). Catalysed by S-(hydroxymethyl)glutathione dehydrogenase / alcohol dehydrogenase: frmA; alcohol dehydrogenase, propanol-preferring: adh.
  (2-Naphthyl)methanol <=> 2-Naphthaldehyde. (2-Naphthyl)methanol + NAD+ <=> 2-Naphthaldehyde + NADH + H+ (R06927, EC 1.1.1.1). Catalysed by S-(hydroxymethyl)glutathione dehydrogenase / alcohol dehydrogenase: frmA; alcohol dehydrogenase, propanol-preferring: adh.
  2-Phenylacetamide <=> Phenylacetic acid. 2-Phenylacetamide + H2O <=> Phenylacetic acid + Ammonia (R02540, EC 3.5.1.4). Catalysed by amidase: PMYSY11_2425.
  beta-1,2,3,4,5,6-Hexachlorocyclohexane <=> beta-2,3,4,5,6-Pentachlorocyclohexanol. beta-1,2,3,4,5,6-Hexachlorocyclohexane + H2O <=> beta-2,3,4,5,6-Pentachlorocyclohexanol + Hydrochloric acid (R07669, EC 3.8.1.5). Catalysed by haloalkane dehalogenase: dhmA.
  beta-2,3,4,5,6-Pentachlorocyclohexanol <=> beta-2,3,5,6-Tetrachloro-1,4-cyclohexanediol. beta-2,3,4,5,6-Pentachlorocyclohexanol + H2O <=> beta-2,3,5,6-Tetrachloro-1,4-cyclohexanediol + Hydrochloric acid (R07670, EC 3.8.1.5). Catalysed by haloalkane dehalogenase: dhmA.
  Thiobenzamide <=> Thiobenzamide S-oxide. Thiobenzamide + Oxygen + NADPH + H+ <=> Thiobenzamide S-oxide + NADP+ + H2O (R07836, EC 1.14.13.-). Catalysed by monooxygenase: ethA (PMYSY11_0783).
  Thiobenzamide S-oxide <=> Thiobenzamide S,S-dioxide. Thiobenzamide S-oxide + NADPH + H+ + Oxygen <=> Thiobenzamide S,S-dioxide + NADP+ + H2O (R07837, EC 1.14.13.-). Catalysed by monooxygenase: ethA.
  Benzamide <=> Benzoate. Benzamide + H2O <=> Benzoate + Ammonia (R05590, EC 3.5.1.4). Catalysed by amidase: PMYSY11_2425.
  Nerol <=> cis-Citral. Nerol + NADP+ <=> cis-Citral + NADPH + H+ (R08083, EC 1.1.1.183). Catalysed by alcohol/geraniol dehydrogenase (NADP+): ahr.
  5-Fluoromuconolactone <=> 2-Maleylacetate. 5-Fluoromuconolactone + H2O <=> 2-Maleylacetate + Hydrofluoric acid (R08120, EC 3.1.1.45). Catalysed by carboxymethylenebutenolidase: PMYSY11_4112.
  4-Fluoromuconolactone <=> 2-Maleylacetate. 4-Fluoromuconolactone + H2O <=> 2-Maleylacetate + Hydrofluoric acid (R08121, EC 3.1.1.45). Catalysed by carboxymethylenebutenolidase: PMYSY11_4112.
  2,3,5-Trichlorodienelactone <=> 2,3,5-Trichloromaleylacetate. 2,3,5-Trichlorodienelactone + H2O <=> 2,3,5-Trichloromaleylacetate (R09136, EC 3.1.1.45). Catalysed by carboxymethylenebutenolidase: PMYSY11_4112.
  3-Chloro-2-methyldienelactone <=> 3-Chloro-2-methylmaleylacetate. 3-Chloro-2-methyldienelactone + H2O <=> 3-Chloro-2-methylmaleylacetate (R09220, EC 3.1.1.45). Catalysed by carboxymethylenebutenolidase: PMYSY11_4112.
  2-Chloro-5-methyl-cis-dienelactone <=> 2-Chloro-5-methylmaleylacetate. 2-Chloro-5-methyl-cis-dienelactone + H2O <=> 2-Chloro-5-methylmaleylacetate (R09222, EC 3.1.1.45). Catalysed by carboxymethylenebutenolidase: PMYSY11_4112.
  Ethanol <=> Acetaldehyde. Ethanol + Ubiquinone <=> Acetaldehyde + Ubiquinol (R09479, EC 1.1.5.5). Catalysed by alcohol dehydrogenase (quinone), cytochrome c subunit: adhB.
  3,24-Dioxocholest-4-en-26-oyl-CoA <=> 3-Oxochol-4-en-24-oyl-CoA. 3,24-Dioxocholest-4-en-26-oyl-CoA + CoA <=> 3-Oxochol-4-en-24-oyl-CoA + Propanoyl-CoA (R13467, EC 2.3.1.16). Catalysed by acetyl-CoA acyltransferase: fadA.
  3,22-Dioxochol-4-en-24-oyl-CoA <=> 3-Oxopregnene-20-carboxyl-CoA. 3,22-Dioxochol-4-en-24-oyl-CoA + CoA <=> 3-Oxopregnene-20-carboxyl-CoA + Acetyl-CoA (R13471, EC 2.3.1.16). Catalysed by acetyl-CoA acyltransferase: fadA.
  3-[(3aS,4S,5R,7aS)-5-Hydroxy-7a-methyl-1-oxooctahydro-1H-inden-4-yl]-3-oxopropanoyl-CoA <=> (3aS,4S,5R,7aS)-5-Hydroxy-7a-methyl-1-oxooctahydro-1H-indene-4-carboxyl-CoA + Acetyl-CoA. 3-[(3aS,4S,5R,7aS)-5-Hydroxy-7a-methyl-1-oxooctahydro-1H-inden-4-yl]-3-oxopropanoyl-CoA + CoA <=> (3aS,4S,5R,7aS)-5-Hydroxy-7a-methyl-1-oxooctahydro-1H-indene-4-carboxyl-CoA + Acetyl-CoA (R13479, EC 2.3.1.16). Catalysed by acetyl-CoA acyltransferase: fadA.
  9-Carboxy-6-methyl-3,7-dioxononanoyl-CoA <=> 7-Carboxy-4-methyl-5-oxoheptanoyl-CoA. 9-Carboxy-6-methyl-3,7-dioxononanoyl-CoA + CoA <=> 7-Carboxy-4-methyl-5-oxoheptanoyl-CoA + Acetyl-CoA (R13483, EC 2.3.1.16). Catalysed by acetyl-CoA acyltransferase: fadA.

## Other genes on the map
  PMYSY11_2842: Alpha-methylacyl-CoA racemase [K01796; EC 5.1.99.4]
  fdx (PMYSY11_1011): ferredoxin, 2Fe-2S [K04755]

## Modules complete in this genome
  Pentose phosphate pathway, non-oxidative phase, fructose-6P => ribose-5P (M00007)
  Entner-Doudoroff pathway, glucose-6P => glyceraldehyde-3P + pyruvate (M00008)
  Assimilatory sulfate reduction, sulfate => H2S (M00176)
  Assimilatory nitrate reduction, nitrate => ammonia (M00531)
  Dissimilatory nitrate reduction, nitrate => ammonia (M00530)
  Phosphate acetyltransferase-acetate kinase pathway, acetyl-CoA => acetate (M00579)
  Ectoine degradation, ectoine => aspartate (M00919)
  Methylcitrate cycle (M00982)
